AGORA2 Streptococcus agalactiae CCUG 39096 A: Galactose metabolism
Organism: Streptococcus agalactiae CCUG 39096 A
8 reactions and 12 genes.

- 2-Dehydro-3-deoxy-D-galactonate 6-phosphate <-> Glyceraldehyde 3-phosphate + Pyruvate in the cytosol. 2-dehydro-3-deoxy-6-phosphogalactonate aldolase (EC 4.1.2.21), encoded by SAG0067_RS116770 or folB.
- D-Tagatose 1,6-biphosphate <-> Dihydroxyacetone phosphate + Glyceraldehyde 3-phosphate in the cytosol. Tagatose-bisphosphate aldolase (EC 4.1.2.40), encoded by SAG0067_RS111485.
- 6-Phospho-D-galactose <-> D-Tagatose 6-phosphate in the cytosol. galactose-6-phosphate isomerase (EC 5.3.1.26), encoded by SAG0067_RS111470 or SAG0067_RS111475.
- ATP + D-Galactose -> ADP + D-galactopyranose 1-phosphate + H+ in the cytosol. Galactokinase (EC 2.7.1.6), no gene assigned.
- D-galactopyranose 1-phosphate + H+ + UTP <-> Diphosphate + UDP-D-galactose(2-) in the cytosol. Galactose-1-Phosphate Uridylyltransferase (EC 2.7.7.10, 2.7.7.64), encoded by SAG0067_RS112040 or SAG0067_RS117220 or WP_000978442.1.
- UDPglucose <-> UDP-D-galactose(2-) in the cytosol. UDPglucose 4-Epimerase (EC 5.1.3.2), encoded by SAG0067_RS117225 or SAG0067_RS111510.
- D-galactopyranose 1-phosphate + UDPglucose <-> D-Glucose 1-phosphate + UDP-D-galactose(2-) in the cytosol. UDPglucose-Hexose-1-Phosphate Uridylyltransferase (EC 2.7.7.12), no gene assigned.
- D-Glucose 1-phosphate + H+ + UTP <-> Diphosphate + UDPglucose in the cytosol. UTP-Glucose-1-Phosphate Uridylyltransferase (EC 2.7.7.9), encoded by galU or SAG0067_RS115065.

Genes: SAG0067_RS116770, folB, SAG0067_RS111470, SAG0067_RS111475, SAG0067_RS112040, SAG0067_RS117220, WP_000978442.1, galU, SAG0067_RS115065, SAG0067_RS111485, SAG0067_RS117225, SAG0067_RS111510